PWY-8148 in an organism or community that the file does not name
Subsystem of Leptolyngbya_sp.O-77 (paromita98/RECONSTRUCTION-OF-GENOME-SCALE-METABOLIC-MODEL), a genome-scale metabolic model of an organism or community that the file does not name. It holds 6 reactions and 2 genes.

- ATP + NAD -> H+ + ADP + NADP in the cytosol. ATP:NAD+ 2'-phosphotransferase (EC 2.7.1.23), encoded by NZ_AP017367_1_4287377_4286463 or NZ_AP017367_1_5088183_5089097.
- NAD + GTP -> H+ + NADP + GDP in the cytosol. NAD kinase (GTP) (EC 2.7.1.23), encoded by NZ_AP017367_1_4287377_4286463 or NZ_AP017367_1_5088183_5089097.
- NAD + dATP -> H+ + NADP + dADP in the cytosol. NAD kinase (dATP) (EC 2.7.1.23), encoded by NZ_AP017367_1_4287377_4286463 or NZ_AP017367_1_5088183_5089097.
- NAD + dGTP -> H+ + NADP + dGDP in the cytosol. NAD kinase (dGTP) (EC 2.7.1.23), encoded by NZ_AP017367_1_4287377_4286463 or NZ_AP017367_1_5088183_5089097.
- NAD + dCTP -> H+ + NADP + dCDP in the cytosol. NAD kinase (dCTP) (EC 2.7.1.23), encoded by NZ_AP017367_1_4287377_4286463 or NZ_AP017367_1_5088183_5089097.
- NAD + TTP -> H+ + NADP + dTDP in the cytosol. NAD kinase (dTTP) (EC 2.7.1.23), encoded by NZ_AP017367_1_4287377_4286463 or NZ_AP017367_1_5088183_5089097.

Genes: NZ_AP017367_1_4287377_4286463, NZ_AP017367_1_5088183_5089097